Folate Metabolism in Aeromonas hydrophila subsp hydrophila ATCC 7966
Subsystem of EMBL GEMs Aeromonas hydrophila subsp hydrophila ATCC 7966, a genome-scale metabolic model of Aeromonas hydrophila subsp hydrophila ATCC 7966. It holds 11 reactions and 11 genes.
The model file names no subsystems; reactions are grouped by the subsystem or pathway that their identifiers have in BiGG, VMH, KEGG or MetaCyc, so a group may be only a fragment of its pathway.

1. Alkaline phosphatase  Dihydroneopterin, EC 3.1.3.1
   2-Amino-4-hydroxy-6-(erythro-1,2,3-trihydroxypropyl)dihydropteridine triphosphate + 3 H2O → Dihydroneopterin + 2 H+ + 3 Phosphate  (cytosol)
   Genes: YP_857296.1

2. Glycolaldehyde dehydrogenase, EC 1.2.1.21
   Glycolaldehyde + H2O + Nicotinamide adenine dinucleotide → Glycolate + 2 H+ + Nicotinamide adenine dinucleotide - reduced  (cytosol)

3. Aminomethyltransferase, EC 2.1.2.10
   5-Formyltetrahydrofolate + H+ → H2O + 5,10-Methenyltetrahydrofolate  (cytosol)
   Genes: YP_857235.1

4. Methenyltetrahydrofolate cyclohydrolase, EC 3.5.4.9
   H2O + 5,10-Methenyltetrahydrofolate ⇌ 10-Formyltetrahydrofolate + H+  (cytosol)
   Genes: YP_856140.1 or YP_856385.1

5. Formyltetrahydrofolate deformylase, EC 3.5.1.10
   10-Formyltetrahydrofolate + H2O → Formate + H+ + 5,6,7,8-Tetrahydrofolate  (cytosol)
   Genes: YP_855851.1

6. Formate-tetrahydrofolate ligase, EC 6.3.4.3
   ATP + Formate + 5,6,7,8-Tetrahydrofolate → 10-Formyltetrahydrofolate + ADP + Phosphate  (cytosol)
   Genes: YP_856140.1

7. Glycine Cleavage System, EC 2.1.2.10
   Glycine + Nicotinamide adenine dinucleotide + 5,6,7,8-Tetrahydrofolate → CO2 + 5,10-Methylenetetrahydrofolate + Nicotinamide adenine dinucleotide - reduced + Ammonium  (cytosol)
   Genes: YP_856254.1 and YP_856255.1 and YP_856256.1 and YP_858300.1

8. Methylenetetrahydrofolate dehydrogenase (NADP), EC 1.5.1.5
   5,10-Methylenetetrahydrofolate + Nicotinamide adenine dinucleotide phosphate ⇌ 5,10-Methenyltetrahydrofolate + Nicotinamide adenine dinucleotide phosphate - reduced  (cytosol)
   Genes: YP_856140.1 or YP_856385.1

9. Tetrahydrofolate aminomethyltransferase, EC 2.1.2.10
   H2O + 5,10-Methenyltetrahydrofolate → 5-Formyltetrahydrofolate + H+  (cytosol)
   Genes: YP_857825.1

10. 5,10-methylenetetrahydrofolate reductase (NADH), EC 1.5.1.20
   2 H+ + 5,10-Methylenetetrahydrofolate + Nicotinamide adenine dinucleotide - reduced → 5-Methyltetrahydrofolate + Nicotinamide adenine dinucleotide  (cytosol)
   Genes: YP_858383.1

11. 5,10-methylenetetrahydrofolate reductase (NADH), EC 1.5.1.20
   H+ + 5,10-Methylenetetrahydrofolate + Nicotinamide adenine dinucleotide - reduced → 5-Methyltetrahydrofolate + Nicotinamide adenine dinucleotide  (cytosol)
   Genes: YP_858383.1

Genes: YP_857296.1, YP_857235.1, YP_855851.1, YP_856140.1, YP_856254.1, YP_856255.1, YP_856256.1, YP_858300.1, YP_856385.1, YP_858383.1, YP_857825.1